1386087.3 (emmamglass/Bacterial_Pathogens_GENRE_Database): Pentose phosphate pathway
Organism: Neisseria meningitidis LNP21362
13 reactions and 13 genes.
The model file names no subsystems; reactions are grouped by the subsystem or pathway that their identifiers have in BiGG, VMH, KEGG or MetaCyc, so a group may be only a fragment of its pathway.
Gene identifiers with a prefix, such as nmh:NMBH4476_1394, appear to be sequence matches in KEGG and can belong to other species.

reaction | equation | compartment | EC | gene rule | PMID
rxn34262_c: Phosphoglucomutase | Ribose 1-phosphate ⇌ alpha-D-Ribose 5-phosphate | cytosol | 5.4.2.2, 5.4.2.7 | nmh:NMBH4476_1394 or salx:SALLE_v1c03860 | -
rxn34273_c: Transketolase | D-Xylulose5-phosphate + alpha-D-Ribose 5-phosphate ⇌ Sedoheptulose7-phosphate + Glyceraldehyde3-phosphate | cytosol | 2.2.1.1 | nme:NMB1457 | -
rxn27536_c: D-Fructose 6-phosphate:D-glyceraldehyde-3-phosphate glycolaldehyde transferase | D-Xylulose5-phosphate + D-Erythrose4-phosphate ⇌ Glyceraldehyde3-phosphate + 6-O-phosphonato-beta-D-fructofuranose | cytosol | 2.2.1.1 | nme:NMB1457 | -
rxn33318_c: Transaldolase | Glyceraldehyde3-phosphate + Sedoheptulose7-phosphate ⇌ D-fructose-6-phosphate + D-Erythrose4-phosphate | cytosol | 2.2.1.2 | nme:NMB0351 | -
rxn34226_c: Gluconokinase | GLCN + ATP ⇌ 6-Phospho-D-gluconate + ADP + H+ | cytosol | 2.7.1.12 | nme:NMB2028 | -
rxn19018_c: 6-Phosphogluconolactonase | 6-phospho-D-glucono-1-5-lactone + H2O ⇌ H+ + 6-Phospho-D-gluconate | cytosol | 3.1.1.31 | nme:NMB1391 | -
rxn38009_c: Phosphogluconate Dehydrogenase (Decarboxylating) | NADP + 6-Phospho-D-gluconate ⇌ NADPH + CO2 + D-Ribulose5-phosphate | cytosol | 1.1.1.351, 1.1.1.44 | nme:NMB0015 | -
rxn38284_c: 5-phosphoribose isomerase | ribose-5-phosphate ⇌ D-Ribulose5-phosphate | cytosol | 5.3.1.6 | nme:NMB1511 | -
rxn28146_c: Erythrose-4-Phosphate Epimerase | D-Ribulose5-phosphate ⇌ D-Xylulose5-phosphate | cytosol | 5.1.3.1 | nmh:NMBH4476_0969 | -
rxn27876_c: ATP:(R)-glycerate 2-phosphotransferase | Glycerate + ATP ⇌ ADP + H+ + 2-Phospho-D-glycerate | cytosol | 2.7.1.-, 2.7.1.165, 2.7.1.31 | nme:NMB1268 or tni:TVNIR_3182 | -
rxn33469_c: Ribokinase | D-Ribose + ATP ⇌ ADP + H+ + ribose-5-phosphate | cytosol | 2.7.1.15 | pmr:PMI1528 | -
rxn38273_c: 5-phosphoribose pyrophosphorylase | ATP + ribose-5-phosphate ⇌ AMP + H+ + PRPP | cytosol | 2.7.6.1 | nme:NMB0875 | -
rxn01987_c: Deoxyribokinase | deoxyribose-5-phosphate + ADP + H+ ⇌ Thyminose + ATP | cytosol | 2.7.1.15 | pmr:PMI1528 | -